Leptolyngbya_sp.O-77 (paromita98/RECONSTRUCTION-OF-GENOME-SCALE-METABOLIC-MODEL): UDP-N-acetylmuramoyl-pentapeptide biosynthesis II (lysine-containing)
Organism: an organism or community that the file does not name
10 reactions and 8 genes.

- L-Glutamate <=> D-Glutamate in the cytosol. glutamate racemase (EC 5.1.1.3), encoded by NZ_AP017367_1_693787_694557. KEGG R00260; MetaNetX MNXR100288.
- ATP + D-Glutamate + UDP-N-acetylmuramoyl-L-alanine => Phosphate + H+ + ADP + UDP-N-acetylmuramoyl-L-alanyl-D-glutamate in the cytosol. UDP-N-acetylmuramoyl-L-alanine:D-glutamate ligase(ADP-forming) (EC 6.3.2.9), encoded by NZ_AP017367_1_1323473_1324885. KEGG R02783; MetaNetX MNXR105038.
- ATP + L-Lysine + UDP-N-acetylmuramoyl-L-alanyl-D-glutamate => Phosphate + H+ + ADP + UDP-N-acetylmuramoyl-L-alanyl-D-glutamyl-L-lysine in the cytosol. UDP-N-acetylmuramoyl-L-alanyl-D-glutamate:L-lysine gamma-ligase (ADP-forming) (EC 6.3.2.7), encoded by NZ_AP017367_1_381407_379920.
- ATP + Ala-Ala + UDP-N-acetylmuramoyl-L-alanyl-D-glutamyl-L-lysine => Phosphate + H+ + ADP + UDP-N-acetylmuramoyl-L-alanyl-D-glutamyl-L-lysyl-D-alanyl-D-alanine in the cytosol. UDP-N-acetylmuramoyl-L-alanyl-D-glutamyl-L-lysine:alanyl-D-alanine ligase (ADP-forming) (EC 6.3.2.10), encoded by NZ_AP017367_1_2669186_2667936.
- Phosphoenolpyruvate + UDP-N-acetylglucosamine => Phosphate + UDP-N-acetylglucosamine enolpyruvate in the cytosol. Phosphoenolpyruvate:UDP-N-acetyl-D-glucosamine 1-carboxyvinyl-transferase (EC 2.5.1.7), encoded by NZ_AP017367_1_3701167_3699920. KEGG R00660; MetaNetX MNXR105032.
- H+ + NADH + UDP-N-acetylglucosamine enolpyruvate => NAD + UDP-MurNAc in the cytosol. UDP-N-acetylmuramate:NADP+ oxidoreductase (EC 1.3.1.98, 1.1.1.158), encoded by NZ_AP017367_1_1387718_1388632. MetaNetX MNXR108012.
- ATP + L-Alanine + UDP-MurNAc => Phosphate + H+ + ADP + UDP-N-acetylmuramoyl-L-alanine in the cytosol. UDP-N-acetylmuramate:L-alanine ligase (ADP-forming) (EC 6.3.2.8), encoded by NZ_AP017367_1_1385944_1387413. MetaNetX MNXR105039.
- H+ + NADPH + UDP-N-acetylglucosamine enolpyruvate => NADP + UDP-MurNAc in the cytosol. UDP-N-acetylmuramate:NADP+ oxidoreductase (EC 1.3.1.98, 1.1.1.158), encoded by NZ_AP017367_1_1387718_1388632. MetaNetX MNXR105041.
- ATP + 2 D-Alanine => Phosphate + H+ + ADP + Ala-Ala in the cytosol. D-AlanineD-Alanine ligase (ADP-forming) (EC 6.3.2.4), encoded by NZ_AP017367_1_4616269_4615169. KEGG R01150; MetaNetX MNXR95678.
- ATP + Ala-Ala + UDP-N-acetylmuramoyl-L-alanyl-D-gamma-glutamyl-meso-2-6-diaminopimelate => Phosphate + H+ + ADP + UDP-N-acetylmuramoyl-L-alanyl-D-glutamyl-6-carboxy-L-lysyl-D-alanyl- D-alanine in the cytosol. UDP-N-acetylmuramoyl-L-alanyl-D-glutamyl-meso-2,6-diaminoheptanedioate:D-alanyl-D-alanine ligase(ADP-forming) (EC 6.3.2.10), encoded by NZ_AP017367_1_2669186_2667936. KEGG R04617; MetaNetX MNXR109004.